Cardiolipin Biosynthesis CL(a-13:0/16:0/18:2(9Z,11Z)/21:0) (SMP0234687)

Organism: Homo sapiens
Category: Metabolite Pathway / Metabolic

Summary:
Cardiolipin (CL) is an important component of the inner mitochondrial membrane where it constitutes about 20% of the total lipid composition. It is essential for the optimal function of numerous enzymes that are involved in mitochondrial energy metabolism (Wikipedia). Cardiolipin biosynthesis occurs mainly in the mitochondria, but there also exists an alternative synthesis route for CDP-diacylglycerol that takes place in the endoplasmic reticulum. This second route may supplement this pathway. All membrane-localized enzymes are coloured dark green in the image. First, dihydroxyacetone phosphate (or glycerone phosphate) from glycolysis is used by the cytosolic enzyme glycerol-3-phosphate dehydrogenase [NAD(+)] to synthesize sn-glycerol 3-phosphate. Second, the mitochondrial outer membrane enzyme glycerol-3-phosphate acyltransferase esterifies an acyl-group to the sn-1 position of sn-glycerol 3-phosphate to form 1-acyl-sn-glycerol 3-phosphate (lysophosphatidic acid or LPA). Third, the enzyme 1-acyl-sn-glycerol-3-phosphate acyltransferase converts LPA into phosphatidic acid (PA or 1,2-diacyl-sn-glycerol 3-phosphate) by esterifying an acyl-group to the sn-2 position of the glycerol backbone. PA is then transferred to the inner mitochondrial membrane to continue cardiolipin synthesis. Fourth, magnesium-dependent phosphatidate cytidylyltransferase catalyzes the conversion of PA into CDP-diacylglycerol. Fifth, CDP-diacylglycerol--glycerol-3-phosphate 3-phosphatidyltransferase synthesizes phosphatidylglycerophosphate (PGP). Sixth, phosphatidylglycerophosphatase and protein-tyrosine phosphatase dephosphorylates PGP to form phosphatidylglycerol (PG). Last, cardiolipin synthase catalyzes the synthesis of cardiolipin by transferring a phosphatidyl group from a second CDP-diacylglycerol to PG. It requires a divalent metal cation cofactor.

Reactions among these elements:
1. Dihydroxyacetone phosphate + NADH => Glycerol 3-phosphate + NAD; catalysed by Glycerol-3-phosphate dehydrogenase [NAD(+)], cytoplasmic (GPD1)
2. Anteisotridecanoyl-CoA + Glycerol 3-phosphate => Coenzyme A + LysoPA(a-13:0/0:0); catalysed by Glycerol-3-phosphate acyltransferase (GPAM)

Proteins:
Glycerol-3-phosphate dehydrogenase [NAD(+)], cytoplasmic (GPD1, P21695); 1-Acyl-sn-glycerol-3-phosphate acyltransferase epsilon (AGPAT5, Q9NUQ2); Phosphatidate cytidylyltransferase 2 (CDS2, O95674); CDP-diacylglycerol--glycerol-3-phosphate 3-phosphatidyltransferase, mitochondrial (PGS1, Q32NB8); Phosphatidylglycerophosphatase and protein-tyrosine phosphatase 1 (PTPMT1, Q8WUK0); Cardiolipin synthase (CRLS1, Q9UJA2); Glycerol-3-phosphate acyltransferase

Genes in the diagram:
GPAM

Metabolites:
Anteisotridecanoyl-CoA; Coenzyme A; Cytidine monophosphate; Cytidine triphosphate; Dihydroxyacetone phosphate; Glycerol 3-phosphate; Hydrogen Ion; LysoPA(a-13:0/0:0); NAD; NADH; PG(16:0/16:0); Phosphate; Pyrophosphate; Water

References:
PMID 16678169, PMID 21173190, PMID 22409430, PMID 18238778, PMID 24549054, PMID 7772607, PMID 14702039, PMID 17974005